A KEGG organism pathway
Organism: Microcystis sp. BLCC-F210 (Prokaryotes > Bacteria > Cyanobacteriota > Microcystis)
Derived from the reference map by orthology, which does not show that the pathway is active here.
Only part of this genome's gene assignments is listed here.

[Reactions]
  1-Deoxy-D-xylulose 5-phosphate + Iminoglycine + Thiocarboxy-[sulfur-carrier protein] => 2-[(2R,5Z)-2-Carboxy-4-methylthiazol-5(2H)-ylidene]ethyl phosphate. 1-Deoxy-D-xylulose 5-phosphate + Iminoglycine + Thiocarboxy-[sulfur-carrier protein] <=> 2-[(2R,5Z)-2-Carboxy-4-methylthiazol-5(2H)-ylidene]ethyl phosphate + Sulfur-carrier protein + 2 H2O (R10247, EC 2.8.1.10). Catalysed by thiazole synthase: thiO (ACE3JL_14735).
  Aminoimidazole ribotide => 4-Amino-2-methyl-5-(phosphooxymethyl)pyrimidine. Aminoimidazole ribotide + S-Adenosyl-L-methionine <=> 4-Amino-2-methyl-5-(phosphooxymethyl)pyrimidine + 5'-Deoxyadenosine + L-Methionine + Formate + CO (R03472, EC 4.1.99.17). Catalysed by phosphomethylpyrimidine synthase: thiC (ACE3JL_05715).
  Thiamin monophosphate => Thiamin diphosphate. ATP + Thiamin monophosphate <=> ADP + Thiamin diphosphate (R00617, EC 2.7.4.16). Catalysed by thiamine-monophosphate kinase: thiL (ACE3JL_01830).
  Thiamin monophosphate => Thiamine. Thiamin monophosphate + H2O <=> Thiamine + Orthophosphate (R02135, EC 3.1.3.100). Catalysed by ribosome biogenesis GTPase / thiamine phosphate phosphatase: rsgA (ACE3JL_22220).
  Thiamin diphosphate => Thiamin monophosphate. Thiamin diphosphate + H2O <=> Thiamin monophosphate + Orthophosphate (R00615, EC 3.6.1.-). Catalysed by ribosome biogenesis GTPase / thiamine phosphate phosphatase: rsgA.
  Thiamin diphosphate => Thiamin triphosphate. Thiamin diphosphate + ADP <=> Thiamin triphosphate + AMP (R11319, EC 2.7.4.3). Catalysed by adenylate kinase: ACE3JL_18375.
  D-Glyceraldehyde 3-phosphate + Pyruvate => 1-Deoxy-D-xylulose 5-phosphate. Pyruvate + D-Glyceraldehyde 3-phosphate <=> 1-Deoxy-D-xylulose 5-phosphate + CO2 (R05636, EC 2.2.1.7). Catalysed by 1-deoxy-D-xylulose-5-phosphate synthase: dxs (ACE3JL_15530).

Name of this pathway: Thiamine metabolism - Microcystis sp. BLCC-F210
KEGG pathway mibl00730
Class: Metabolism > Metabolism of cofactors and vitamins
